Folate biosynthesis in an organism or community that the file does not name
Subsystem of S1_minglc_871_04-11-2021 (andreas-wagner-uzh/community-assembly-2022), a genome-scale metabolic model of an organism or community that the file does not name. It holds 8 reactions.
The model file names no subsystems; reactions are grouped by the subsystem or pathway that their identifiers have in BiGG, VMH, KEGG or MetaCyc, so a group may be only a fragment of its pathway.

- dhnpt -> gcald + 6-hydroxymethyl dihydropterin in the cytosol. 2-Amino-4-hydroxy-6-(D-erythro-1,2,3-trihydroxypropyl)-7,8-, no gene assigned.
- 4abz + 6-hydroxymethyl dihydropterin -> H2O + dhpt in the cytosol. 2-Amino-4-hydroxy-6-hydroxymethyl-7,8-dihydropteridine:4-, no gene assigned.
- ATP + 6-hydroxymethyl dihydropterin -> AMP + 2-Amino-4-hydroxy-6-hydroxymethyl-7-8-dihydropteridinediphosphate in the cytosol. ATP:2-amino-4-hydroxy-6-hydroxymethyl-7,8-dihydropteridine, no gene assigned.
- NADPH + H+ + 6-Pyruvoyltetrahydropterin -> NADP + 6-Lactoyl-5,6,7,8-tetrahydropterin in the cytosol. 6-Lactoyl-5,6,7,8-tetrahydropterin:NADP+ 2'-oxidoreductase, no gene assigned.
- H2O + GTP -> Formamidopyrimidine nucleoside triphosphate in the cytosol. GTP 7,8-8,9-dihydrolase, no gene assigned.
- H2O + Formamidopyrimidine nucleoside triphosphate -> for + 2,5-Diaminopyrimidine nucleoside triphosphate in the cytosol. Formamidopyrimidine nucleoside triphosphate 7,8-8,9-dihydrolase, no gene assigned.
- 2,5-Diaminopyrimidine nucleoside triphosphate -> 2,5-Diamino-6-(5'-triphosphoryl-3',4'-trihydroxy-2'-oxopentyl)- amino-4-oxopyrimidine in the cytosol. GTP 7,8-8,9-dihydrolase, no gene assigned.
- 2,5-Diamino-6-(5'-triphosphoryl-3',4'-trihydroxy-2'-oxopentyl)- amino-4-oxopyrimidine -> H2O + ahdt in the cytosol. 2-Amino-4-hydroxy-6-(erythro-1,2,3-trihydroxypropyl), no gene assigned.